Pyruvate metabolism in Gardnerella vaginalis
Subsystem of 2702.518 (emmamglass/bacterialvaginosis_interactions), a genome-scale metabolic model of Gardnerella vaginalis. It holds 4 reactions and 4 genes.
The model file names no subsystems; reactions are grouped by the subsystem or pathway that their identifiers have in BiGG, VMH, KEGG or MetaCyc, so a group may be only a fragment of its pathway.
The model names genes by KEGG entries, such as hde:HDEF_2129. These are probably homologs, not this organism's own genes.

1. Glyoxalase Ii (rxn33079_c), EC 3.1.2.6
   (R)-S-Lactoylglutathione + H2O <-> GSH + D-Lactate + H+  (cytosol)
   Genes: hde:HDEF_2129

2. Pyruvate Formate Lyase (rxn34258_c), EC 2.3.1.54
   CoA + Pyruvate <-> Acetyl-CoA + Formate  (cytosol)
   Genes: gvg:HMPREF0421_20633

3. NTP:pyruvate O2-phosphotransferase (rxn01667_c), EC 2.7.1.40
   NTP + Pyruvate <-> NDP + Phosphoenolpyruvate + H+  (cytosol)
   Genes: gvg:HMPREF0421_20976

4. Phosphoenolpyruvate Carboxylase (rxn32421_c), EC 4.1.1.31
   H2O + CO2 + Phosphoenolpyruvate <-> Phosphate + Oxaloacetate + H+  (cytosol)
   Genes: gvg:HMPREF0421_20155

Genes: hde:HDEF_2129, gvg:HMPREF0421_20633, gvg:HMPREF0421_20976, gvg:HMPREF0421_20155